Alternate Carbon, Levulinate Metabolism in an organism or community that the file does not name
Subsystem of SRR9206497.asm1 (Gibbons-Lab/2021_microbiome_course_data), a genome-scale metabolic model of an organism or community that the file does not name. It holds 7 reactions and 2 genes.
The model file names no subsystems; reactions are grouped by the subsystem or pathway that their identifiers have in BiGG, VMH, KEGG or MetaCyc, so a group may be only a fragment of its pathway.

1. Levulinate CoA ligase (LEVUACOAL)
   4 Oxopentanoate + ATP + CoA => 4 Oxopentanoyl CoA + AMP + Diphosphate  (cytosol)
   Genes: k141_45_152

2. 4 Oxopentanoyl CoA 4 dehydrogenase (NAD) (4OXPTCOADHx)
   4 Oxopentanoyl CoA + H+ + NADH => 4 Hydroxypentanoyl CoA + NAD+  (cytosol)
   Genes: k141_85_5

3. 4 Hydroxypentanoyl CoA kinase (4HPTNCOAK)
   4 Hydroxypentanoyl CoA + ATP => 4 Phosphooxypentanoyl CoA + ADP + H+  (cytosol)

4. 4 (Phosphooxy pentanoyl CoA mutase (4POPCOAM)
   4 Phosphooxypentanoyl CoA => 3 Pentenoyl CoA + Phosphate  (cytosol)

5. 4 (Phosphooxy pentanoyl CoA mutase (4POPCOAM2)
   3 Pentenoyl CoA <=> 2 Pentenoyl CoA  (cytosol)

6. 4 (Phosphooxy pentanoyl CoA mutase (4POPCOAM3)
   2 Pentenoyl CoA + H2O => 3-Hydroxypentoyl-CoA  (cytosol)

7. 4 Oxopentanoyl CoA 4 dehydrogenase (NADP) (4OXPTCOADHy)
   4 Oxopentanoyl CoA + H+ + NADPH => 4 Hydroxypentanoyl CoA + NADP+  (cytosol)
   Genes: k141_85_5

Genes: k141_85_5, k141_45_152